# Cardiolipin Biosynthesis CL(13:0/18:2(9Z,11Z)/i-20:0/25:0) (SMP0195691)

Organism: Homo sapiens
Category: Metabolite Pathway / Metabolic

## Summary
Cardiolipin (CL) is an important component of the inner mitochondrial membrane where it constitutes about 20% of the total lipid composition. It is essential for the optimal function of numerous enzymes that are involved in mitochondrial energy metabolism (Wikipedia). Cardiolipin biosynthesis occurs mainly in the mitochondria, but there also exists an alternative synthesis route for CDP-diacylglycerol that takes place in the endoplasmic reticulum. This second route may supplement this pathway. All membrane-localized enzymes are coloured dark green in the image. First, dihydroxyacetone phosphate (or glycerone phosphate) from glycolysis is used by the cytosolic enzyme glycerol-3-phosphate dehydrogenase [NAD(+)] to synthesize sn-glycerol 3-phosphate. Second, the mitochondrial outer membrane enzyme glycerol-3-phosphate acyltransferase esterifies an acyl-group to the sn-1 position of sn-glycerol 3-phosphate to form 1-acyl-sn-glycerol 3-phosphate (lysophosphatidic acid or LPA). Third, the enzyme 1-acyl-sn-glycerol-3-phosphate acyltransferase converts LPA into phosphatidic acid (PA or 1,2-diacyl-sn-glycerol 3-phosphate) by esterifying an acyl-group to the sn-2 position of the glycerol backbone. PA is then transferred to the inner mitochondrial membrane to continue cardiolipin synthesis. Fourth, magnesium-dependent phosphatidate cytidylyltransferase catalyzes the conversion of PA into CDP-diacylglycerol. Fifth, CDP-diacylglycerol--glycerol-3-phosphate 3-phosphatidyltransferase synthesizes phosphatidylglycerophosphate (PGP). Sixth, phosphatidylglycerophosphatase and protein-tyrosine phosphatase dephosphorylates PGP to form phosphatidylglycerol (PG). Last, cardiolipin synthase catalyzes the synthesis of cardiolipin by transferring a phosphatidyl group from a second CDP-diacylglycerol to PG. It requires a divalent metal cation cofactor.

## References
PMID 16678169, PMID 21173190, PMID 22409430, PMID 18238778, PMID 16460752, PMID 24549054, PMID 7772607, PMID 14702039, PMID 17974005